AGORA 1.03 Bacteroides graminisolvens DSM 19988: Pyruvate metabolism
Organism: Bacteroides graminisolvens DSM 19988
14 reactions and 15 genes.

reaction | equation | compartment | EC | gene rule | PMID
acetate kinase | acetate + ATP <-> Acetyl phosphate + ADP | cytosol | 2.7.2.1, 2.7.2.15 | g.207058.CDS.373 | -
phosphotransacetylase | Acetyl-CoA + phosphate <-> Acetyl phosphate + CoA | cytosol | 2.3.1.8 | g.207058.CDS.533 | -
alcohol dehydrogenase (glycerol) | D-Glyceraldehyde + H+ + NADH <-> Glycerol + NAD+ | cytosol | 1.1.1.21, 1.1.1.72 | g.207058.CDS.1832 | -
D-Lactate dehydrogenase irreversible | 2 Ferricytochrome c + (R)-lactate -> 2 Ferrocytochrome C + 2 H+ + pyruvate | cytosol | - | g.207058.CDS.1401 | -
D-Lactate Dehydrogenase | (R)-lactate + NAD+ <-> H+ + NADH + pyruvate | cytosol | 1.1.1.28 | g.207058.CDS.1401 or g.207058.CDS.1401 | -
pyruvate formate lyase | CoA + pyruvate -> Acetyl-CoA + Formate | cytosol | 2.3.1.54 | g.207058.CDS.1654 or (g.207058.CDS.1609 or g.207058.CDS.2173) | -
Acetyl-CoA:carbon-dioxide ligase (ADP-forming) | Acetyl-CoA + Carboxybiotin-carboxyl-carrier protein -> Holocarboxylase (biotin covalent bound to Lys residue of apoC) + Malonyl-CoA | cytosol | - | g.207058.CDS.1220 and g.207058.CDS.1220 | -
Pyruvate-flavodoxin oxidoreductase (EC 1.2.7.-) | Acetyl-CoA + CO2 + Reduced ferredoxin <-> CoA + Oxidized ferredoxin + H+ + pyruvate | cytosol | - | g.207058.CDS.2526 or g.207058.CDS.2918 | -
S lactate acetaldehyde lyase formate forming, irreversible | (S)-lactate -> acetaldehyde + Formate | cytosol | - | g.207058.CDS.889 | -
Lactaldehyde reductase (glycolaldehyde) | glycolaldehyde + H+ + NADH <-> 1,2-Ethanediol + NAD+ | cytosol | - | g.207058.CDS.2203 | -
D-lactate dehydrogenase | (R)-lactate + Ubiquinone-8 -> pyruvate + Ubiquinol-8 | cytosol | - | g.207058.CDS.1401 | -
Malic Enzyme (NADP) | (S)-malate(2-) + NADP+ -> CO2 + NADPH + pyruvate | cytosol | 1.1.1.40 | g.207058.CDS.2247 | -
Methylglyoxal Synthase | Dihydroxyacetone phosphate -> methylglyoxal + phosphate | cytosol | 4.2.3.3 | g.207058.CDS.1052 | -
Lactoylglutathione Lyase | Reduced glutathione + methylglyoxal -> (R)-S-lactoylglutathionate(1-) | cytosol | 4.4.1.5 | g.207058.CDS.1090 | -

Genes: g.207058.CDS.1220, g.207058.CDS.373, g.207058.CDS.1832, g.207058.CDS.1401, g.207058.CDS.889, g.207058.CDS.2203, g.207058.CDS.1090, g.207058.CDS.2247, g.207058.CDS.1052, g.207058.CDS.1654, g.207058.CDS.1609, g.207058.CDS.2173, g.207058.CDS.2526, g.207058.CDS.2918, g.207058.CDS.533